One subsystem of AGORA2 Clostridium perfringens B str ATCC 3626, a genome-scale metabolic model of Clostridium perfringens B str ATCC 3626, version 2.01: 9 reactions and 24 genes.

- 2-Dehydro-3-deoxy-D-galactonate 6-phosphate <=> Glyceraldehyde 3-phosphate + Pyruvate in the cytosol. 2-dehydro-3-deoxy-6-phosphogalactonate aldolase (EC 4.1.2.21), encoded by AC1_RS10440.
- D-Tagatose 1,6-biphosphate <=> Dihydroxyacetone phosphate + Glyceraldehyde 3-phosphate in the cytosol. Tagatose-bisphosphate aldolase (EC 4.1.2.40), encoded by AC1_RS14570.
- 3-Ketolactose + H2O <=> 3-Keto-beta-D-galactose + beta D-glucose in the cytosol. 3-Ketolactose galactohydrolase, encoded by WP_003456582.1 or AC1_RS02990 or AC1_RS07865 or WP_042266237.1 or AC1_RS04910 or WP_003455753.1 or AC1_RS04740 or AC1_RS03315 or WP_003459031.1 or AC1_RS11915.
- H2O + Lactose => D-Galactose + D-glucose in the cytosol. b-galactosidase (EC 3.2.1.23), encoded by (AC1_RS03315 or AC1_RS04740 or WP_003455753.1 or AC1_RS11915 or WP_003459031.1 or AC1_RS04910 or AC1_RS02990 or WP_003456582.1 or WP_042266237.1 or AC1_RS07865) or (WP_003459031.1 or AC1_RS11915 or WP_003455753.1 or AC1_RS04740 or AC1_RS03315 or WP_003456582.1 or AC1_RS07865 or AC1_RS02990 or WP_042266237.1 or AC1_RS04910).
- ATP + D-Galactose => ADP + D-galactopyranose 1-phosphate + H+ in the cytosol. Galactokinase (EC 2.7.1.6), encoded by AC1_RS17070 or I6G60_RS08650.
- D-galactopyranose 1-phosphate + H+ + UTP <=> Diphosphate + UDP-D-galactose(2-) in the cytosol. Galactose-1-Phosphate Uridylyltransferase (EC 2.7.7.10, 2.7.7.64), encoded by WP_003460738.1 or AC1_RS17075.
- UDPglucose <=> UDP-D-galactose(2-) in the cytosol. UDPglucose 4-Epimerase (EC 5.1.3.2), encoded by AC1_RS16880 or AC1_RS01595 or WP_003455421.1 or AC1_RS08860.
- D-galactopyranose 1-phosphate + UDPglucose <=> D-Glucose 1-phosphate + UDP-D-galactose(2-) in the cytosol. UDPglucose-Hexose-1-Phosphate Uridylyltransferase (EC 2.7.7.12), no gene assigned.
- D-Glucose 1-phosphate + H+ + UTP <=> Diphosphate + UDPglucose in the cytosol. UTP-Glucose-1-Phosphate Uridylyltransferase (EC 2.7.7.9), encoded by WP_003449874.1 or AC1_RS01590 or AC1_RS01610 or galU.

Genes: AC1_RS10440, AC1_RS17070, I6G60_RS08650, WP_003460738.1, AC1_RS17075, WP_003449874.1, AC1_RS01590, AC1_RS01610, galU, WP_003456582.1, AC1_RS02990, AC1_RS07865, WP_042266237.1, AC1_RS04910, WP_003455753.1, AC1_RS04740, AC1_RS03315, WP_003459031.1, AC1_RS11915, AC1_RS14570, AC1_RS16880, AC1_RS01595, WP_003455421.1, AC1_RS08860

Subsystem: Galactose metabolism